Cardiolipin Biosynthesis CL(18:1(11Z)/20:4(5Z,8Z,11Z,14Z)/20:4(5Z,8Z,11Z,14Z)/22:5(7Z,10Z,13Z,16Z,19Z)) (SMP0078939, PW079955)

Organism: Bos taurus
Category: Metabolic

Summary:
Cardiolipin (CL) is an important component of the inner mitochondrial membrane where it constitutes about 20% of the total lipid composition. It is essential for the optimal function of numerous enzymes that are involved in mitochondrial energy metabolism. (Wikipedia) Cardiolipin biosynthesis occurs mainly in the mitochondria, but there also exists an alternative synthesis route for CDP-diacylglycerol that takes place in the endoplasmic reticulum. This second route may supplement this pathway. All membrane-localized enzymes are coloured dark green in the image. First, dihydroxyacetone phosphate (or glycerone phosphate) from glycolysis is used by the cytosolic enzyme glycerol-3-phosphate dehydrogenase [NAD(+)] to synthesize sn-glycerol 3-phosphate. Second, the mitochondrial outer membrane enzyme glycerol-3-phosphate acyltransferase esterifies an acyl-group to the sn-1 position of sn-glycerol 3-phosphate to form 1-acyl-sn-glycerol 3-phosphate (lysophosphatidic acid or LPA). Third, the enzyme 1-acyl-sn-glycerol-3-phosphate acyltransferase converts LPA into phosphatidic acid (PA or 1,2-diacyl-sn-glycerol 3-phosphate) by esterifying an acyl-group to the sn-2 position of the glycerol backbone. PA is then transferred to the inner mitochondrial membrane to continue cardiolipin synthesis. Fourth, magnesium-dependent phosphatidate cytidylyltransferase catalyzes the conversion of PA into CDP-diacylglycerol. Fifth, CDP-diacylglycerol--glycerol-3-phosphate 3-phosphatidyltransferase synthesizes phosphatidylglycerophosphate (PGP). Sixth, phosphatidylglycerophosphatase and protein-tyrosine phosphatase dephosphorylates PGP to form phosphatidylglycerol (PG). Last, cardiolipin synthase catalyzes the synthesis of cardiolipin by transferring a phosphatidyl group from a second CDP-diacylglycerol to PG. It requires a divalent metal cation cofactor.

Reactions:
1. NADH + Dihydroxyacetone phosphate + Hydrogen Ion => NAD + Glycerol 3-phosphate; catalysed by Glycerol-3-phosphate dehydrogenase [NAD(+)], cytoplasmic (GPD1)
2. Glycerol 3-phosphate + cis-Vaccenoyl-CoA => Coenzyme A + LPA(18:1(11Z)/0:0); catalysed by Dihydroxyacetone phosphate acyltransferase (GNPAT)
3. Arachidonyl-CoA + LPA(18:1(11Z)/0:0) => Coenzyme A + PA(18:1(11Z)/20:4(5Z,8Z,11Z,14Z)); catalysed by 1-acyl-sn-glycerol-3-phosphate acyltransferase delta (AGPAT4)
4. Transport: PA(18:1(11Z)/20:4(5Z,8Z,11Z,14Z)) [Mitochondrial Outer Membrane] => PA(18:1(11Z)/20:4(5Z,8Z,11Z,14Z)) [Mitochondrial Inner Membrane]
5. Cytidine triphosphate + PA(18:1(11Z)/20:4(5Z,8Z,11Z,14Z)) => CDP-DG(18:1(11Z)/20:4(5Z,8Z,11Z,14Z)) + Pyrophosphate; catalysed by Phosphatidate cytidylyltransferase 2 (CDS2); EC 2.7.7.41
6. CDP-DG(18:1(11Z)/20:4(5Z,8Z,11Z,14Z)) + Glycerol 3-phosphate => Cytidine monophosphate + PGP(18:1(11Z)/20:4(5Z,8Z,11Z,14Z)); catalysed by CDP-diacylglycerol--glycerol-3-phosphate 3-phosphatidyltransferase, mitochondrial (PGS1); EC 2.7.8.5
7. Water + PGP(18:1(11Z)/20:4(5Z,8Z,11Z,14Z)) => PG(18:1(11Z)/20:4(5Z,8Z,11Z,14Z)) + Phosphate; catalysed by Protein tyrosine phosphatase, mitochondrial 1 (PTPMT1)
8. CDP-DG(20:4(5Z,8Z,11Z,14Z)/22:5(7Z,10Z,13Z,16Z,19Z)) + PG(18:1(11Z)/20:4(5Z,8Z,11Z,14Z)) => Cytidine monophosphate + CL(18:1(11Z)/20:4(5Z,8Z,11Z,14Z)/20:4(5Z,8Z,11Z,14Z)/22:5(7Z,10Z,13Z,16Z,19Z)); catalysed by CRLS1 protein (CRLS1)

Linked pathways:
Glycolysis via Dihydroxyacetone phosphate

Proteins:
Glycerol-3-phosphate dehydrogenase [NAD(+)], cytoplasmic (GPD1, Q5EA88); Phosphatidate cytidylyltransferase 2 (CDS2, A0JNC1); Dihydroxyacetone phosphate acyltransferase (GNPAT, A4IF87); CDP-diacylglycerol--glycerol-3-phosphate 3-phosphatidyltransferase, mitochondrial (PGS1, Q2KJ28); CRLS1 protein (CRLS1, A5PJS7); Protein tyrosine phosphatase, mitochondrial 1 (PTPMT1, Q2NKZ7); 1-acyl-sn-glycerol-3-phosphate acyltransferase delta (AGPAT4, Q5E9R2)

Metabolites:
Arachidonyl-CoA; CDP-DG(18:1(11Z)/20:4(5Z,8Z,11Z,14Z)); CDP-DG(20:4(5Z,8Z,11Z,14Z)/22:5(7Z,10Z,13Z,16Z,19Z)); CL(18:1(11Z)/20:4(5Z,8Z,11Z,14Z)/20:4(5Z,8Z,11Z,14Z)/22:5(7Z,10Z,13Z,16Z,19Z)); Coenzyme A; Cytidine monophosphate; Cytidine triphosphate; Dihydroxyacetone phosphate; Glycerol 3-phosphate; Hydrogen Ion; LPA(18:1(11Z)/0:0); NAD; NADH; PA(18:1(11Z)/20:4(5Z,8Z,11Z,14Z)); PG(18:1(11Z)/20:4(5Z,8Z,11Z,14Z)); PGP(18:1(11Z)/20:4(5Z,8Z,11Z,14Z)); Phosphate; Pyrophosphate; Water; cis-Vaccenoyl-CoA